CHCC10675 (Chrats-Melkonian/mi_cheese): genome-scale metabolic model of an organism or community that the file does not name
File CHCC10675.xml in the GitHub repository Chrats-Melkonian/mi_cheese.
Description: This model was built with CarveMe version 1.4.1

The model has 1413 reactions, 964 metabolites and 634 genes. Metabolites by compartment: cytosol 683, extracellular space 160, periplasm 121.
The model file names no subsystems; reactions are grouped by the subsystem or pathway that their identifiers have in BiGG, VMH, KEGG or MetaCyc, so a group may be only a fragment of its pathway.

Subsystems (reactions, genes):
- Exchange and demand reactions: 161, 0
- Transport: 109, 119
- Cell Envelope Biosynthesis: 101, 30
- Transport, Inner Membrane: 99, 54
- Cofactor and Prosthetic Group Biosynthesis: 90, 68
- Glycerophospholipid metabolism: 82, 10
- Alternate Carbon Metabolism: 81, 58
- Nucleotide Salvage Pathway: 75, 38
- Transport, Outer Membrane Porin: 43, 1
- Transport, extracellular: 33, 26
- Membrane Lipid Metabolism: 27, 15
- Purine and Pyrimidine Biosynthesis: 22, 23
- Methionine Metabolism: 22, 12
- Inorganic Ion Transport and Metabolism: 22, 17
- Tyrosine, Tryptophan, and Phenylalanine Metabolism: 21, 21
- Glycolysis / Gluconeogenesis: 19, 31
- Oxidative Phosphorylation: 19, 18
- Murein Recycling: 16, 8
- Arginine and proline metabolism: 16, 15
- Reactions with no subsystem: 15, 11
- Valine, leucine, and isoleucine metabolism: 14, 10
- Amino acids and related molecules: 14, 9
- Pyruvate metabolism: 13, 11
- Cysteine Metabolism: 13, 12
- Threonine and Lysine Metabolism: 13, 11
- Fatty acid synthesis: 12, 6
- Folate Metabolism: 12, 8
- Citric Acid Cycle: 11, 8
- Carbohydrates and related molecules: 11, 9
- Pentose phosphate pathway: 11, 9
- Histidine metabolism: 9, 10
- Nucleotides and nucleic acids: 8, 6
- Glycine and Serine Metabolism: 8, 9
- Butanoate metabolism: 6, 3
- Alanine and Aspartate Metabolism: 6, 9
- Sterol Biosynthesis: 6, 3
- Transport, Outer Membrane: 5, 2
- ATP-driven transport: 5, 6
- Valine, leucine and isoleucine degradation: 5, 2
- PHAs Metabolism: 4, 0
- Lipids: 4, 4
- Nucleotide Metabolism: 4, 4
- Amino Acid Metabolism: 4, 4
- Methylglyoxal Metabolism: 4, 5
- Starch and sucrose metabolism: 4, 5
- Membrane bioenergetics: 4, 5
- Pyrimidine metabolism: 4, 3
- Fatty Acid Metabolism: 4, 0
- Glutamate metabolism: 4, 4
- Vitamins and Cofactor Biosynthesis: 4, 2
- Murein Biosynthesis: 4, 2
- NAD Metabolism: 4, 3
- Galactose metabolism: 3, 4
- Purine metabolism: 3, 1
- Redox Metabolism: 3, 1
- Glycine, serine and threonine metabolism: 3, 1
- Fatty acid activation: 3, 1
- Central Metabolism: 3, 2
- Anaplerotic Reactions: 3, 3
- Sulfur metabolism: 3, 1
- Nucleotides: 2, 2
- Thiamine metabolism: 2, 1
- Glycerolipid metabolism: 2, 2
- Tryptophan metabolism: 2, 2
- Starch metabolism: 2, 1
- Other Amino Acid Metabolism: 2, 2
- Secondary transporters: 2, 1
- Folate biosynthesis: 2, 2
- Riboflavin metabolism: 2, 2
- Polyprenyl Metabolism: 2, 1
- Fructose and mannose metabolism: 2, 2
- Glyoxylate and dicarboxylate metabolism: 2, 1
- Oxidoreduction of electron transfer metabolites: 2, 1
- Biomass and maintenance functions: 2, 3
- TCA cycle: 2, 3
- Gluconeogenesis: 2, 1
- Pentose and glucuronate interconversions: 2, 1
- Energy Metabolism: 2, 1
- Glycine, serine, alanine, and threonine metabolism: 2, 1
- Ubiquinone and other terpenoid-quinone biosynthesis: 1, 1
- Benzoate degradation: 1, 1
- Urea cycle and metabolism of amino groups: 1, 0
- Carbohydrate Metabolism: 1, 1
- Vitamins & Cofactor Biosynthesis: 1, 1
- Alternate Carbon, Butanediol Metabolism: 1, 1
- Pyruvate Met: 1, 1
- Purine metabolism (De novo): 1, 2
- IMP Biosynthesis: 1, 0
- Phenylalanine, tyrosine and tryptophan biosynthesis: 1, 2
- ARG transport: 1, 1
- Nitrogen metabolism: 1, 3
- Cellulose Metabolism: 1, 0
- Phenylacetyl-CoA pathway: 1, 0
- Tetrahydrobiopterin: 1, 1
- Fatty Acid Degradation: 1, 1
- Phosphate and sulfur: 1, 0
- Photosynthesis: 1, 1
- One carbon pool by folate: 1, 0
- Putative Transporters: 1, 1
- Glyoxylate Metabolism: 1, 1
- Glycogen Metabolism: 1, 1
- Calvin cycle/Pentose phosphate pathway: 1, 0
- Glutathione metabolism: 1, 1
- Fatty acid elongation: 1, 4
- Inositol phosphate metabolism: 1, 0
- Inositol Metabolism: 1, 0
- Nicotinate and nicotinamide metabolism: 1, 1
- ORN transport: 1, 2
- Aromatic Acid Breakdown: 1, 1
- Phenylalanine metabolism: 1, 1
- Homogentisate Pathway: 1, 0
- Vitamin B6 metabolism: 1, 0
- Pyridoxine Metabolism: 1, 0
- Glycogen and sucrose metabolism: 1, 0
- Alanine, aspartate and glutamate metabolism: 1, 1
- Sulfur Cysteine and methionine metabolism: 1, 0
- Lipopolysaccharide biosynthesis: 1, 1
- Cofactor and Prosthetic Group Metabolism: 1, 2
- Nucleotide interconversion: 1, 0
- Aminosugar metabolism: 1, 1
- UREA CYCLE: 1, 0
- Transport, ABC system: 1, 1
- Coenzymes and prosthetic groups: 1, 0

Biomass reaction Biomass reaction: 0.000215957 10-Formyltetrahydrofolate + 0.497466 L-Alanine + 0.000215957 S-Adenosyl-L-methionine + 0.286451 L-Arginine + 0.233442 L-Asparagine + 0.233442 L-Aspartate + 52.4155 ATP + 0.00504062 Calcium + 0.00504062 Chloride + 0.000557809 Coenzyme A + 9.68419e-05 Co2+ + 0.129292 CTP + 0.000686609 Cu2+ + 0.0886878 L-Cysteine + 0.0253397 DATP + 0.0261638 DCTP + 0.0261638 DGTP + 0.0253397 DTTP + 0.000215957 Flavin adenine dinucleotide oxidized + 0.00650293 Fe2+ + 0.00756142 Fe3+ + 0.254849 L-Glutamine + 0.254849 L-Glutamate + 0.59329 Glycine + 0.208303 GTP + 47.0666 H2O + 0.0917461 L-Histidine + 0.281354 L-Isoleucine + 0.189029 Potassium + 0.436303 L-Leucine + 0.332324 L-Lysine + 0.148832 L-Methionine + 0.00840103 Magnesium + 0.000215957 5,10-Methylenetetrahydrofolate + 0.000669178 Mn2+ + 9.68419e-05 Menaquinol 8 + 0.00177318 Nicotinamide adenine dinucleotide + 0.000432883 Nicotinamide adenine dinucleotide phosphate + 0.179414 L-Phenylalanine + 0.214074 L-Proline + 0.000215957 Pyridoxal 5'-phosphate + 0.000215957 Riboflavin + 0.208977 L-Serine + 0.004201 Sulfate + 0.000215957 5,6,7,8-Tetrahydrofolate + 0.000215957 Thiamine diphosphate + 0.245675 L-Threonine + 0.0550478 L-Tryptophan + 0.133541 L-Tyrosine + 0.0968419 Undecaprenyl-diphospho-N-acetylmuramoyl-(N-acetylglucosamine)-L-ala-D-glu-meso-2,6-diaminopimeloyl-D-ala-D-ala + 0.139553 UTP + 0.409798 L-Valine + 0.000330231 Zinc => 52.2462 ADP + 52.2462 H+ + 52.242 Phosphate + 0.749462 Diphosphate